engineered_iNovo (GLBRC/iNovo): Terpenoid backbone biosynthesis
Organism: an organism or community that the file does not name
12 reactions and 8 genes.
The model file names no subsystems; reactions are grouped by the subsystem or pathway that their identifiers have in BiGG, VMH, KEGG or MetaCyc, so a group may be only a fragment of its pathway.

1. 1-Deoxy-D-xylulose-5-phosphate isomeroreductase (R05688)
   1-Deoxy-D-xylulose 5-phosphate + NADPH + H+ => 2-C-Methyl-D-erythritol 4-phosphate + NADP+  (cytosol)
   Genes: Saro_1375

2. CTP: 2-C-Methyl-D-erythritol 4-phosphate cytidylyltransferase (R05633)
   2-C-Methyl-D-erythritol 4-phosphate + CTP => 4-(Cytidine 5'-diphospho)-2-C-methyl-D-erythritol + Diphosphate  (cytosol)
   Genes: Saro_1925

3. ATP:4-(Cytidine 5'-diphospho)-2-C-methyl-D-erythritol 2-phosphotransferase (R05634)
   4-(Cytidine 5'-diphospho)-2-C-methyl-D-erythritol + ATP => 2-Phospho-4-(cytidine 5'-diphospho)-2-C-methyl-D-erythritol + ADP  (cytosol)
   Genes: Saro_1782

4. 2-Phospho-4-(cytidine 5'-diphospho)-2-C-methyl-D-erythritol CMP-lyase (R05637)
   2-Phospho-4-(cytidine 5'-diphospho)-2-C-methyl-D-erythritol => 2-C-Methyl-D-erythritol 2,4-cyclodiphosphate + CMP  (cytosol)
   Genes: Saro_1925

5. (E)-4-hydroxy-3-methylbut-2-en-1-yl-diphosphate:oxidized ferredoxin oxidoreductase (R08689)
   2 H+ + 2-C-Methyl-D-erythritol 2,4-cyclodiphosphate + 2 reduced ferredoxin => 1-Hydroxy-2-methyl-2-butenyl 4-diphosphate + water + 2 oxidized ferredoxin  (cytosol)
   Genes: Saro_0417 and Saro_0417

6. isopentenyl-diphosphate:ferredoxin oxidoreductase (R05884)
   1-Hydroxy-2-methyl-2-butenyl 4-diphosphate + 2 reduced ferredoxin + 2 H+ => Isopentenyl diphosphate + 2 oxidized ferredoxin + water  (cytosol)
   Genes: Saro_1087

7. Dimethylallyl-diphosphate:isopentenyl-diphosphate dimethylallyltranstransferase (R01658)
   Dimethylallyl diphosphate + Isopentenyl diphosphate => Diphosphate + Geranyl diphosphate  (cytosol)
   Genes: Saro_2253

8. Geranyl-diphosphate:isopentenyl-diphosphate geranyltrans-transferase (R02003)
   Geranyl diphosphate + Isopentenyl diphosphate => Diphosphate + trans,trans-Farnesyl diphosphate  (cytosol)
   Genes: Saro_2253

9. trans,trans-Farnesyl-diphosphate:isopentenyl-diphosphate farnesyltranstransferase (R02061)
   trans,trans-Farnesyl diphosphate + Isopentenyl diphosphate => Diphosphate + Geranylgeranyl diphosphate  (cytosol)
   Genes: unknown gene

10. (2E,6E)-farnesyl-diphosphate:isopentenyl-diphosphate cistransferase (R06447)
   trans,trans-Farnesyl diphosphate + 8 Isopentenyl diphosphate => di-trans,poly-cis-Undecaprenyl diphosphate + 8 Diphosphate  (cytosol)
   Genes: Saro_1373

11. (2E,6E)-farnesyl-diphosphate:isopentenyl-diphosphate farnesyltranstransferase (R09248)
   trans,trans-Farnesyl diphosphate + 5 Isopentenyl diphosphate => all-trans-Octaprenyl diphosphate + 5 Diphosphate  (cytosol)
   Genes: Saro_1353

12. dimethylallyl diphosphate:ferredoxin oxidoreductase (R08210)
   1-Hydroxy-2-methyl-2-butenyl 4-diphosphate + 2 reduced ferredoxin + 2 H+ => Dimethylallyl diphosphate + 2 oxidized ferredoxin + water  (cytosol)
   Genes: Saro_1087